Vitamin B6 metabolism in Clostridium clostridioforme CM201
Subsystem of AGORA 1.03 Clostridium clostridioforme CM201, a genome-scale metabolic model of Clostridium clostridioforme CM201. It holds 9 reactions and 17 genes.

1. Erythrose 4-phosphate dehydrogenase (E4PD), EC 1.2.1.72
   D-Erythrose 4-phosphate + H2O + NAD+ <-> 4-Phospho-D-erythronate + 2 H+ + NADH  (cytosol)
   Genes: 999410.3.peg.3022 or 999410.3.peg.5586

2. Erythronate 4-phosphate (4per) dehydrogenase (PERD), EC 1.1.1.290
   4-Phospho-D-erythronate + NAD+ <-> H+ + NADH + 2-Oxo-3-hydroxy-4-phosphobutanoate  (cytosol)
   Genes: 999410.3.peg.1411 or 999410.3.peg.2489 or 999410.3.peg.4279 or 999410.3.peg.4324 or 999410.3.peg.529 or 999410.3.peg.677

3. O-Phospho-4-hydroxy-L-threonine:2-oxoglutarate aminotransferase (OHPBAT), EC 2.6.1.52
   L-glutamate(1-) + 2-Oxo-3-hydroxy-4-phosphobutanoate <-> 2-Oxoglutarate + O-Phospho-4-hydroxy-L-threonine  (cytosol)
   Genes: 999410.3.peg.2418 or 999410.3.peg.540 or 999410.3.peg.601

4. 4-Hydroxy-L-threonine synthase (4HTHRS), EC 4.2.3, 4.2.3.1
   H2O + O-Phospho-4-hydroxy-L-threonine -> 4-Hydroxy-L-threonine + phosphate  (cytosol)
   Genes: g.32465.CDS.2030

5. NAD-dependent threonine 4-phosphate dehydrogenase (PHTHRDH)
   NAD+ + O-Phospho-4-hydroxy-L-threonine <-> 2-Amino-3-oxo-4-phosphonooxybutyrate + H+ + NADH  (cytosol)
   Genes: (g.32465.CDS.458 or g.32465.CDS.2728 or g.32465.CDS.711) or (g.32465.CDS.711 or g.32465.CDS.2728 or g.32465.CDS.458)

6. 4-hydroxythreonine-4-phosphate dehydrogenase (AMOPBHL)
   2-Amino-3-oxo-4-phosphonooxybutyrate + H+ -> 3-Amino-2-oxopropyl phosphate + CO2  (cytosol)
   Genes: g.32465.CDS.458 or g.32465.CDS.2728 or g.32465.CDS.711

7. Pyridoxamine Kinase (PYDAMK), EC 2.7.1.35
   ATP + Pyridoxamine -> ADP + H+ + Pyridoxamine 5-phosphate  (cytosol)
   Genes: g.32465.CDS.3382

8. Pyridoxal Kinase (PYDXK), EC 2.7.1.35
   ATP + Pyridoxal -> ADP + H+ + Pyridoxal 5-phosphate  (cytosol)
   Genes: 999410.3.peg.3499

9. Pyridoxine Kinase (PYDXNK), EC 2.7.1.35
   ATP + Pyridoxine -> ADP + H+ + Pyridoxine 5-phosphate  (cytosol)
   Genes: g.32465.CDS.3382